One subsystem of AGORA 1.03 Streptococcus pneumoniae G54, a genome-scale metabolic model of Streptococcus pneumoniae G54: 6 reactions and 9 genes.

1. 3, 4-Dihydroxyphenylethyleneglycol:NAD+ Oxidoreductase, EC 1.1.1.1
   3,4-Dihydroxymandelaldehyde + H+ + NADH <-> 3,4-Dihydroxyphenylethyleneglycol + NAD+  (cytosol)
   Genes: g.1878.peg.597 or g.1878.peg.421 or g.1878.peg.1093 or g.1878.peg.1371

2. 3-Hydroxy-L-Tyrosine Carboxy-Lyase, EC 4.1.1.28
   L-dopa + H+ -> CO2 + dopaminium(1+)  (cytosol)
   Genes: g.1878.peg.335

3. prephenate dehydrogenase, EC 1.3.1.12
   NAD+ + Prephenate -> 3-(4-hydroxyphenyl)pyruvate + CO2 + NADH  (cytosol)
   Genes: 512566.5.peg.1372

4. Tyrosine Transaminase, EC 2.6.1.1, 2.6.1.5, 2.6.1.57
   2-Oxoglutarate + L-tyrosine <-> 3-(4-hydroxyphenyl)pyruvate + L-glutamate(1-)  (cytosol)
   Genes: g.1878.peg.494 or g.1878.peg.1178

5. PrephenateNADP+ oxidoreductase(decarboxylating), EC 1.3.1.13
   NADP+ + Prephenate -> 3-(4-hydroxyphenyl)pyruvate + CO2 + NADPH  (cytosol)
   Genes: g.1878.peg.544

6. L-Tyrosine Carboxy-Lyase, EC 4.1.1.25, 4.1.1.28
   H+ + L-tyrosine -> CO2 + tyraminium  (cytosol)
   Genes: g.1878.peg.335

Subsystem: Tyrosine metabolism